Primary bile acid biosynthesis in an organism or community that the file does not name
Subsystem of XR_SR (itsamit/BovineGut), a genome-scale metabolic model of an organism or community that the file does not name. It holds 12 reactions and 20 genes.
The model file names no subsystems; reactions are grouped by the subsystem or pathway that their identifiers have in BiGG, VMH, KEGG or MetaCyc, so a group may be only a fragment of its pathway.

1. chenodeoxycholoyltaurine amidohydrolase, EC 3.5.1.24, 3.5.1.74
   Taurochenodeoxycholate + H2O ⇌ Taurine + Chenodiol  (c0sr)
   Genes: fig|6666666.1104745.peg.2892 or fig|6666666.1104745.peg.1292 or fig|6666666.1104745.peg.2749 or fig|6666666.1104745.peg.1230 or fig|6666666.1104745.peg.1304 or fig|6666666.1104745.peg.37 or fig|6666666.1104745.peg.1610 or fig|6666666.1104745.peg.1528 or fig|6666666.1104745.peg.2882 or fig|6666666.1104745.peg.2305 or fig|6666666.1104745.peg.2614

2. Taurocholate amidohydrolase, EC 3.5.1.24
   Taurocholate + H2O ⇌ Taurine + Cholate  (c0sr)
   Genes: fig|6666666.1104745.peg.1292 or fig|6666666.1104745.peg.2892 or fig|6666666.1104745.peg.1230 or fig|6666666.1104745.peg.2749 or fig|6666666.1104745.peg.1304 or fig|6666666.1104745.peg.37 or fig|6666666.1104745.peg.1610 or fig|6666666.1104745.peg.2882 or fig|6666666.1104745.peg.2305 or fig|6666666.1104745.peg.1528 or fig|6666666.1104745.peg.2614

3. Glycocholate amidohydrolase, EC 3.5.1.24
   Glycocholate + H2O ⇌ Cholate + Glycine  (c0sr)
   Genes: fig|6666666.1104745.peg.37 or fig|6666666.1104745.peg.1610 or fig|6666666.1104745.peg.2882 or fig|6666666.1104745.peg.2305 or fig|6666666.1104745.peg.1528 or fig|6666666.1104745.peg.2614 or fig|6666666.1104745.peg.2892 or fig|6666666.1104745.peg.1292 or fig|6666666.1104745.peg.1230 or fig|6666666.1104745.peg.2749 or fig|6666666.1104745.peg.1304

4. Glycochenodeoxycholate amidohydrolase, EC 3.5.1.24
   Glycochenodeoxycholate + H2O ⇌ Glycine + Chenodiol  (c0sr)
   Genes: fig|6666666.1104745.peg.1292 or fig|6666666.1104745.peg.2892 or fig|6666666.1104745.peg.2749 or fig|6666666.1104745.peg.1230 or fig|6666666.1104745.peg.1304 or fig|6666666.1104745.peg.37 or fig|6666666.1104745.peg.1610 or fig|6666666.1104745.peg.1528 or fig|6666666.1104745.peg.2882 or fig|6666666.1104745.peg.2305 or fig|6666666.1104745.peg.2614

5. 3alpha 7alpha 12alpha trihydroxy 5beta cholanoyl CoA propanoyl CoA C acyltransferase, EC 2.3.1.176
   Choloyl-CoA + Propionyl-CoA ⇌ 3alpha,7alpha,12alpha-Trihydroxy-5beta-24-oxocholestanoyl-CoA + CoA  (c0sr)
   Genes: fig|6666666.1104745.peg.2818

6. Propanoyl-CoA:acetyl-CoA C-acyltransferase, EC 2.3.1.176
   Chenodeoxycholoyl-CoA + Propionyl-CoA ⇌ 3alpha,7alpha-Dihydroxy-5beta-24-oxocholestanoyl-CoA + CoA  (c0sr)
   Genes: fig|6666666.1104745.peg.2818

7. chenodeoxycholoyltaurine amidohydrolase, EC 3.5.1.24, 3.5.1.74
   Taurochenodeoxycholate + H2O ⇌ Taurine + Chenodiol  (c0pr)
   Genes: fig|6666666.670881.peg.1656 or fig|6666666.670881.peg.1354 or fig|6666666.670881.peg.109 or fig|6666666.670881.peg.1193 or fig|6666666.670881.peg.2544 or fig|6666666.670881.peg.946 or fig|6666666.670881.peg.1944

8. Taurocholate amidohydrolase, EC 3.5.1.24
   Taurocholate + H2O ⇌ Taurine + Cholate  (c0pr)
   Genes: fig|6666666.670881.peg.1656 or fig|6666666.670881.peg.109 or fig|6666666.670881.peg.1354 or fig|6666666.670881.peg.1193 or fig|6666666.670881.peg.2544 or fig|6666666.670881.peg.946 or fig|6666666.670881.peg.1944

9. Glycocholate amidohydrolase, EC 3.5.1.24
   Glycocholate + H2O ⇌ Cholate + Glycine  (c0pr)
   Genes: fig|6666666.670881.peg.946 or fig|6666666.670881.peg.1944 or fig|6666666.670881.peg.1656 or fig|6666666.670881.peg.109 or fig|6666666.670881.peg.1354 or fig|6666666.670881.peg.1193 or fig|6666666.670881.peg.2544

10. Glycochenodeoxycholate amidohydrolase, EC 3.5.1.24
   Glycochenodeoxycholate + H2O ⇌ Glycine + Chenodiol  (c0pr)
   Genes: fig|6666666.670881.peg.2544 or fig|6666666.670881.peg.1193 or fig|6666666.670881.peg.1354 or fig|6666666.670881.peg.109 or fig|6666666.670881.peg.1656 or fig|6666666.670881.peg.1944 or fig|6666666.670881.peg.946

11. 3alpha 7alpha 12alpha trihydroxy 5beta cholanoyl CoA propanoyl CoA C acyltransferase, EC 2.3.1.176
   Choloyl-CoA + Propionyl-CoA ⇌ 3alpha,7alpha,12alpha-Trihydroxy-5beta-24-oxocholestanoyl-CoA + CoA  (c0pr)
   Genes: fig|6666666.670881.peg.93

12. Propanoyl-CoA:acetyl-CoA C-acyltransferase, EC 2.3.1.176
   Chenodeoxycholoyl-CoA + Propionyl-CoA ⇌ 3alpha,7alpha-Dihydroxy-5beta-24-oxocholestanoyl-CoA + CoA  (c0pr)
   Genes: fig|6666666.670881.peg.93

Genes: fig|6666666.1104745.peg.2892, fig|6666666.1104745.peg.1292, fig|6666666.1104745.peg.2749, fig|6666666.1104745.peg.1230, fig|6666666.1104745.peg.1304, fig|6666666.1104745.peg.37, fig|6666666.1104745.peg.1610, fig|6666666.1104745.peg.1528, fig|6666666.1104745.peg.2882, fig|6666666.1104745.peg.2305, fig|6666666.1104745.peg.2614, fig|6666666.1104745.peg.2818, fig|6666666.670881.peg.1656, fig|6666666.670881.peg.1354, fig|6666666.670881.peg.109, fig|6666666.670881.peg.1193, fig|6666666.670881.peg.2544, fig|6666666.670881.peg.946, fig|6666666.670881.peg.1944, fig|6666666.670881.peg.93